# Microbial metabolism in diverse environments - Metabacillus rhizosphaerae (part 2 of 2)
KEGG pathway mrl01120
Organism: Metabacillus rhizosphaerae (Prokaryotes > Bacteria > Bacilli > Metabacillus)
Projected from a reference pathway through KEGG orthologs, so not all of it need apply to this organism.

Further reactions
* Succinate semialdehyde <=> Succinate. Succinate semialdehyde + NADP+ + H2O <=> Succinate + NADPH + H+ (R00714, EC 1.2.1.16, 1.2.1.79). Catalysed by succinate-semialdehyde dehydrogenase / glutarate-semialdehyde dehydrogenase: WCV66_18790.
* (S)-3-Hydroxybutanoyl-CoA <=> Acetoacetyl-CoA. (S)-3-Hydroxybutanoyl-CoA + NADP+ <=> Acetoacetyl-CoA + NADPH + H+ (R01976, EC 1.1.1.157). Catalysed by 3-hydroxybutyryl-CoA dehydrogenase: WCV66_04615.
* L-Glutamate <=> L-Glutamine. 2 L-Glutamate + NADP+ <=> L-Glutamine + 2-Oxoglutarate + NADPH + H+ (R00114, EC 1.4.1.13). Catalysed by glutamate synthase (NADPH) large chain: gltB; glutamate synthase (NADPH) small chain: gltD.
* L-Glutamate <=> 2-Oxoglutarate. L-Glutamate + NAD+ + H2O <=> 2-Oxoglutarate + Ammonia + NADH + H+ (R00243, EC 1.4.1.2, 1.4.1.3). Catalysed by glutamate dehydrogenase: WCV66_13250, WCV66_22835; glutamate dehydrogenase (NAD(P)+): WCV66_01340, WCV66_07085.
* 2-Oxoglutarate <=> Succinyl-CoA. 2-Oxoglutarate + CoA + NAD+ <=> Succinyl-CoA + CO2 + NADH + H+ (R08549, EC 1.2.1.105). Catalysed by 2-oxoglutarate dehydrogenase E1 component: sucA (WCV66_14240); dihydrolipoyl dehydrogenase: lpdA; 2-oxoglutarate dehydrogenase E2 component (dihydrolipoamide succinyltransferase): odhB (WCV66_14245).
* L-Glutamyl-tRNA(Glu) <=> (S)-4-Amino-5-oxopentanoate. L-Glutamyl-tRNA(Glu) + NADPH + H+ <=> (S)-4-Amino-5-oxopentanoate + tRNA(Glu) + NADP+ (R04109, EC 1.2.1.70). Catalysed by glutamyl-tRNA reductase: hemA (WCV66_11065).
* (S)-4-Amino-5-oxopentanoate <=> 5-Aminolevulinate. 5-Aminolevulinate <=> (S)-4-Amino-5-oxopentanoate (R02272, EC 5.4.3.8). Catalysed by glutamate-1-semialdehyde 2,1-aminomutase: WCV66_00605, hemL (WCV66_11090).
* 5-Aminolevulinate <=> Porphobilinogen. 2 5-Aminolevulinate <=> Porphobilinogen + 2 H2O (R00036, EC 4.2.1.24). Catalysed by porphobilinogen synthase: hemB (WCV66_11085).
* Porphobilinogen <=> Hydroxymethylbilane. 4 Porphobilinogen + H2O <=> Hydroxymethylbilane + 4 Ammonia (R00084, EC 2.5.1.61). Catalysed by hydroxymethylbilane synthase: hemC (WCV66_11075).
* Hydroxymethylbilane <=> Uroporphyrinogen III. Hydroxymethylbilane <=> Uroporphyrinogen III + H2O (R03165, EC 4.2.1.75). Catalysed by uroporphyrinogen-III synthase: WCV66_04135, WCV66_11080; uroporphyrinogen III methyltransferase / synthase: cobA (WCV66_04180).
* Uroporphyrinogen III <=> Precorrin 2. 2 S-Adenosyl-L-methionine + Uroporphyrinogen III <=> 2 S-Adenosyl-L-homocysteine + Precorrin 2 (R03194, EC 2.1.1.107). Catalysed by uroporphyrin-III C-methyltransferase: cobA (WCV66_23615); uroporphyrinogen III methyltransferase / synthase: cobA.
* Isocitrate <=> Glyoxylate. Isocitrate <=> Succinate + Glyoxylate (R00479, EC 4.1.3.1). Catalysed by isocitrate/methylisocitrate lyase: aceA.
* 3-Phospho-D-glycerate <=> 3-Phosphonooxypyruvate. 3-Phospho-D-glycerate + NAD+ <=> 3-Phosphonooxypyruvate + NADH + H+ (R01513, EC 1.1.1.95). Catalysed by D-3-phosphoglycerate dehydrogenase / 2-oxoglutarate reductase: serA (WCV66_13195), WCV66_15820, WCV66_15920, WCV66_18255.
* Glycerone phosphate <=> Methylglyoxal. Glycerone phosphate <=> Methylglyoxal + Orthophosphate (R01016, EC 4.2.3.3). Catalysed by methylglyoxal synthase: mgsA (WCV66_13515).
* D-Ribose 5-phosphate <=> 5-Phospho-alpha-D-ribose 1-diphosphate. ATP + D-Ribose 5-phosphate <=> AMP + 5-Phospho-alpha-D-ribose 1-diphosphate (R01049, EC 2.7.6.1). Catalysed by ribose-phosphate pyrophosphokinase: WCV66_03200, WCV66_18390.
* D-Lysine <=> 6-Amino-2-oxohexanoate. D-Lysine + 2-Oxo acid <=> 6-Amino-2-oxohexanoate + D-Amino acid (R02851, EC 2.6.1.21). Catalysed by D-alanine transaminase: dat (WCV66_15765).
* L-Serine <=> O-Acetyl-L-serine. L-Serine + Acetyl-CoA <=> O-Acetyl-L-serine + CoA (R00586, EC 2.3.1.30). Catalysed by serine O-acetyltransferase: cysE (WCV66_02895).
* Hydrogen sulfide + O-Acetyl-L-serine <=> Acetate + L-Cysteine. O-Acetyl-L-serine + Hydrogen sulfide <=> L-Cysteine + Acetate (R00897, EC 2.5.1.47). Catalysed by cysteine synthase: cysK (WCV66_03075).
* L-Serine <=> 5,10-Methylenetetrahydromethanopterin. L-Serine + 5,6,7,8-Tetrahydromethanopterin <=> 5,10-Methylenetetrahydromethanopterin + Glycine + H2O (R09099, EC 2.1.2.1). Catalysed by glycine hydroxymethyltransferase: glyA.
* 2-Phospho-D-glycerate <=> 3-Phospho-D-glycerate (R01518, EC 5.4.2.11, 5.4.2.12). Catalysed by 2,3-bisphosphoglycerate-dependent phosphoglycerate mutase: WCV66_16620; 2,3-bisphosphoglycerate-independent phosphoglycerate mutase: gpmI (WCV66_06685).
* alpha-D-Glucose 6-phosphate <=> beta-D-Fructose 6-phosphate (R02740, EC 5.3.1.9). Catalysed by glucose-6-phosphate isomerase: WCV66_08260.
* 2,3-Dihydroxytoluene <=> 2-Hydroxy-6-keto-2,4-heptadienoate. 2,3-Dihydroxytoluene + Oxygen <=> 2-Hydroxy-6-keto-2,4-heptadienoate (R04089, EC 1.13.11.2). Catalysed by catechol 2,3-dioxygenase: WCV66_18660.
* S-(Hydroxymethyl)glutathione <=> S-Formylglutathione. S-(Hydroxymethyl)glutathione + NAD+ <=> S-Formylglutathione + NADH + H+ (R06983, EC 1.1.1.284). Catalysed by S-(hydroxymethyl)glutathione dehydrogenase / alcohol dehydrogenase: WCV66_19395, WCV66_25280.
* Methylamine <=> N-Methyl-L-glutamate. Methylamine + L-Glutamate <=> Ammonia + N-Methyl-L-glutamate (R01586, EC 2.1.1.21). Catalysed by methylamine---glutamate N-methyltransferase subunit C: WCV66_24670.
* D-Gluconic acid <=> 6-Phospho-D-gluconate. ATP + D-Gluconic acid <=> ADP + 6-Phospho-D-gluconate (R01737, EC 2.7.1.12). Catalysed by gluconokinase: gntK (WCV66_03785).
* D-Gluconic acid <=> 2-Keto-D-gluconic acid. D-Gluconic acid + NADP+ <=> 2-Keto-D-gluconic acid + NADPH + H+ (R01739, EC 1.1.1.215). Catalysed by glyoxylate/hydroxypyruvate/2-ketogluconate reductase: WCV66_23435.
* 2-Dehydro-3-deoxy-D-gluconate <=> (4S)-4,6-Dihydroxy-2,5-dioxohexanoate. 2-Dehydro-3-deoxy-D-gluconate + NAD+ <=> (4S)-4,6-Dihydroxy-2,5-dioxohexanoate + NADH + H+ (R01542, EC 1.1.1.127). Catalysed by 2-dehydro-3-deoxy-D-gluconate 5-dehydrogenase: kduD (WCV66_23400).
* L-Aspartate 4-semialdehyde <=> (2S,4S)-4-Hydroxy-2,3,4,5-tetrahydrodipicolinate. L-Aspartate 4-semialdehyde + Pyruvate <=> (2S,4S)-4-Hydroxy-2,3,4,5-tetrahydrodipicolinate + H2O (R10147, EC 4.3.3.7). Catalysed by 4-hydroxy-tetrahydrodipicolinate synthase: WCV66_06875, dapA (WCV66_14855), dapA (WCV66_19535).
* L-2,4-Diaminobutanoate <=> 1,3-Diaminopropane. L-2,4-Diaminobutanoate <=> 1,3-Diaminopropane + CO2 (R07650, EC 4.1.1.86). Catalysed by L-2,4-diaminobutyrate decarboxylase: WCV66_22110.
* 3-Hydroxypimeloyl-CoA <=> 3-Oxopimeloyl-CoA. 3-Hydroxypimeloyl-CoA + NAD+ <=> 3-Oxopimeloyl-CoA + NADH + H+ (R05305, EC 1.1.1.35). Catalysed by 3-hydroxyacyl-CoA dehydrogenase: WCV66_07695.
* 3-Oxopimeloyl-CoA <=> Glutaryl-CoA. 3-Oxopimeloyl-CoA + CoA <=> Glutaryl-CoA + Acetyl-CoA (R05586, EC 2.3.1.16). Catalysed by acetyl-CoA acyltransferase: WCV66_07700.
* Xanthine <=> Urate. Xanthine + NAD+ + H2O <=> Urate + NADH + H+ (R02103, EC 1.17.1.4). Catalysed by xanthine dehydrogenase molybdenum-binding subunit: pucD (WCV66_14785); xanthine dehydrogenase FAD-binding subunit: WCV66_14780; xanthine dehydrogenase iron-sulfur-binding subunit: WCV66_14790.
* Urate <=> 5-Hydroxyisourate. Urate + Oxygen + H2O <=> 5-Hydroxyisourate + Hydrogen peroxide (R02106, EC 1.7.3.3). Catalysed by urate oxidase / 2-oxo-4-hydroxy-4-carboxy-5-ureidoimidazoline decarboxylase: pucL (WCV66_26460).
* 5-Hydroxyisourate <=> 5-Hydroxy-2-oxo-4-ureido-2,5-dihydro-1H-imidazole-5-carboxylate. 5-Hydroxyisourate + H2O <=> 5-Hydroxy-2-oxo-4-ureido-2,5-dihydro-1H-imidazole-5-carboxylate (R06601, EC 3.5.2.17). Catalysed by 5-hydroxyisourate hydrolase: uraH (WCV66_26455).
* 5-Hydroxy-2-oxo-4-ureido-2,5-dihydro-1H-imidazole-5-carboxylate <=> (S)-Allantoin. 5-Hydroxy-2-oxo-4-ureido-2,5-dihydro-1H-imidazole-5-carboxylate <=> (S)-Allantoin + CO2 (R06604, EC 4.1.1.97). Catalysed by urate oxidase / 2-oxo-4-hydroxy-4-carboxy-5-ureidoimidazoline decarboxylase: pucL.
* (S)-Allantoin <=> Allantoate. (S)-Allantoin + H2O <=> Allantoate (R02425, EC 3.5.2.5). Catalysed by allantoinase: WCV66_26425.
* Urea <=> HCO3- + Ammonia. Urea + 2 H2O <=> HCO3- + 2 Ammonia (R13420, EC 3.5.1.5). Catalysed by urease subunit alpha: ureC (WCV66_15680); urease subunit beta: WCV66_15675; urease subunit gamma: WCV66_15670.
* Ammonia <=> L-Glutamine. ATP + L-Glutamate + Ammonia <=> ADP + Orthophosphate + L-Glutamine (R00253, EC 6.3.1.2). Catalysed by glutamine synthetase: glnA (WCV66_18645), glnA (WCV66_19230).
* Allantoate <=> (S)-Ureidoglycine. Allantoate + H2O <=> (S)-Ureidoglycine + Ammonia + CO2 (R02423, EC 3.5.3.9). Catalysed by allantoate deiminase: allC (WCV66_26445).
* 1,3,7-Trimethyluric acid <=> 3,6,8-Trimethylallantoin. 1,3,7-Trimethyluric acid + Oxygen + 2 H2O <=> 3,6,8-Trimethylallantoin + CO2 + Hydrogen peroxide (R07981, EC 1.7.3.3). Catalysed by urate oxidase / 2-oxo-4-hydroxy-4-carboxy-5-ureidoimidazoline decarboxylase: pucL.
* Acrylic acid <=> Acrylamide. Acrylic acid + Ammonia <=> Acrylamide + H2O (R05551, EC 3.5.1.4). Catalysed by amidase: WCV66_26435.
* 3'-Phosphoadenylyl sulfate <=> Adenylyl sulfate. 3'-Phosphoadenylyl sulfate + H2O <=> Adenylyl sulfate + Orthophosphate (R00508, EC 3.1.3.7). Catalysed by bifunctional oligoribonuclease and PAP phosphatase NrnA: WCV66_10635.
* O-Succinyl-L-homoserine + Hydrogen sulfide <=> L-Homocysteine + Succinate (R01288, EC 2.5.1.48). Catalysed by cystathionine gamma-synthase: WCV66_25405.
* Thiosulfate <=> Sulfite. Thiosulfate + Cyanide ion <=> Sulfite + Thiocyanate (R01931, EC 2.8.1.1). Catalysed by thiosulfate/3-mercaptopyruvate sulfurtransferase: WCV66_16210.
* D-Glucose 1-phosphate <=> UDP-glucose. UTP + D-Glucose 1-phosphate <=> Diphosphate + UDP-glucose (R00289, EC 2.7.7.9). Catalysed by UTP--glucose-1-phosphate uridylyltransferase: galU (WCV66_05185), galU (WCV66_05900), galU (WCV66_12140).
* UDP-glucose <=> UDP-glucuronate. UDP-glucose + H2O + 2 NAD+ <=> UDP-glucuronate + 2 NADH + 2 H+ (R00286, EC 1.1.1.22). Catalysed by UDPglucose 6-dehydrogenase: WCV66_05180, WCV66_05950.
* Ethanol <=> Acetaldehyde. Ethanol + NADP+ <=> Acetaldehyde + NADPH + H+ (R00746, EC 1.1.1.2). Catalysed by alcohol dehydrogenase (NADP+): WCV66_16310.
* Ethanol <=> Acetaldehyde. Ethanol + NAD+ <=> Acetaldehyde + NADH + H+ (R00754, EC 1.1.1.1). Catalysed by S-(hydroxymethyl)glutathione dehydrogenase / alcohol dehydrogenase: WCV66_19395, WCV66_25280.
* D-Fructose 1-phosphate <=> Glycerone phosphate. D-Fructose 1-phosphate <=> Glycerone phosphate + D-Glyceraldehyde (R02568, EC 4.1.2.13). Catalysed by fructose-bisphosphate aldolase, class II: WCV66_04660, WCV66_06940; fructose-bisphosphate aldolase / 2-amino-3,7-dideoxy-D-threo-hept-6-ulosonate synthase: WCV66_14355, WCV66_26125.
* alpha-D-Glucose <=> beta-D-Glucose (R01602, EC 5.1.3.3). Catalysed by aldose 1-epimerase: WCV66_14390.
* beta-D-Glucose <=> D-Glucono-1,5-lactone. beta-D-Glucose + NAD+ <=> D-Glucono-1,5-lactone + NADH + H+ (R01520, EC 1.1.1.47). Catalysed by glucose 1-dehydrogenase: WCV66_08990.
* beta-D-Glucose <=> D-Glucono-1,5-lactone. beta-D-Glucose + NADP+ <=> D-Glucono-1,5-lactone + NADPH + H+ (R01521, EC 1.1.1.47). Catalysed by glucose 1-dehydrogenase: WCV66_08990.
* beta-D-Glucose <=> beta-D-Glucose 6-phosphate. ATP + beta-D-Glucose <=> ADP + beta-D-Glucose 6-phosphate (R01600, EC 2.7.1.2). Catalysed by glucokinase: WCV66_05135, WCV66_12005.
* alpha-D-Glucose <=> alpha-D-Glucose 6-phosphate. ATP + alpha-D-Glucose <=> ADP + alpha-D-Glucose 6-phosphate (R01786, EC 2.7.1.2). Catalysed by glucokinase: WCV66_05135, WCV66_12005.
* D-Glucose 1-phosphate <=> alpha-D-Glucose 6-phosphate (R00959, EC 5.4.2.2). Catalysed by phosphoglucomutase: WCV66_00250.
* Butanoyl-CoA <=> Crotonoyl-CoA. Butanoyl-CoA + FAD <=> FADH2 + Crotonoyl-CoA (R01175, EC 1.3.8.1). Catalysed by butyryl-CoA dehydrogenase: WCV66_04625.
* myo-Inositol <=> 2,4,6/3,5-Pentahydroxycyclohexanone. myo-Inositol + NAD+ <=> 2,4,6/3,5-Pentahydroxycyclohexanone + NADH + H+ (R01183, EC 1.1.1.18). Catalysed by myo-inositol 2-dehydrogenase / D-chiro-inositol 1-dehydrogenase: WCV66_02355, WCV66_09080, WCV66_23630, WCV66_23815.
* 2,4,6/3,5-Pentahydroxycyclohexanone <=> 3D-3,5/4-Trihydroxycyclohexane-1,2-dione. 2,4,6/3,5-Pentahydroxycyclohexanone <=> 3D-3,5/4-Trihydroxycyclohexane-1,2-dione + H2O (R02782, EC 4.2.1.44). Catalysed by inosose dehydratase: iolE (WCV66_02360), WCV66_23860, WCV66_25185.
* 3D-3,5/4-Trihydroxycyclohexane-1,2-dione <=> 5-Deoxy-D-glucuronate. 3D-3,5/4-Trihydroxycyclohexane-1,2-dione + H2O <=> 5-Deoxy-D-glucuronate (R08603, EC 3.7.1.22). Catalysed by 3D-(3,5/4)-trihydroxycyclohexane-1,2-dione acylhydrolase (decyclizing): iolD (WCV66_02365).
* 5-Deoxy-D-glucuronate <=> 2-Deoxy-5-keto-D-gluconic acid (R08503, EC 5.3.1.30). Catalysed by 5-deoxy-glucuronate isomerase: iolB (WCV66_02375).
* 2-Deoxy-5-keto-D-gluconic acid <=> 2-Deoxy-5-keto-D-gluconic acid 6-phosphate. 2-Deoxy-5-keto-D-gluconic acid + ATP <=> 2-Deoxy-5-keto-D-gluconic acid 6-phosphate + ADP (R05661, EC 2.7.1.92). Catalysed by 5-dehydro-2-deoxygluconokinase: iolC (WCV66_02370).
* 2-Deoxy-5-keto-D-gluconic acid 6-phosphate <=> Glycerone phosphate. 2-Deoxy-5-keto-D-gluconic acid 6-phosphate <=> 3-Oxopropanoate + Glycerone phosphate (R05378, EC 4.1.2.29). Catalysed by 6-phospho-5-dehydro-2-deoxy-D-gluconate aldolase: fba (WCV66_02345).
* D-Glucuronate <=> D-Fructuronate (R01482, EC 5.3.1.12). Catalysed by glucuronate isomerase: uxaC.
* L-Homoserine <=> O-Phospho-L-homoserine. ATP + L-Homoserine <=> ADP + O-Phospho-L-homoserine (R01771, EC 2.7.1.39). Catalysed by homoserine kinase: thrB (WCV66_07905); homoserine kinase type II: WCV66_24800.
* O-Phospho-L-homoserine <=> L-Threonine. O-Phospho-L-homoserine + H2O <=> L-Threonine + Orthophosphate (R01466, EC 4.2.3.1). Catalysed by threonine synthase: thrC (WCV66_07900).
* L-Homoserine <=> L-Aspartate 4-semialdehyde. L-Homoserine + NAD+ <=> L-Aspartate 4-semialdehyde + NADH + H+ (R01773, EC 1.1.1.3). Catalysed by homoserine dehydrogenase: WCV66_07895.
* L-Homoserine <=> L-Aspartate 4-semialdehyde. L-Homoserine + NADP+ <=> L-Aspartate 4-semialdehyde + NADPH + H+ (R01775, EC 1.1.1.3). Catalysed by homoserine dehydrogenase: WCV66_07895.
* L-Homoserine <=> O-Succinyl-L-homoserine. Succinyl-CoA + L-Homoserine <=> CoA + O-Succinyl-L-homoserine (R01777, EC 2.3.1.46). Catalysed by homoserine O-succinyltransferase/O-acetyltransferase: metA (WCV66_13890).
* Digalacturonate <=> D-Galacturonate. Digalacturonate + H2O <=> 2 D-Galacturonate (R07413, EC 3.2.1.67). Catalysed by galacturan 1,4-alpha-galacturonidase: WCV66_23750.
* 4-(4-Deoxy-alpha-D-gluc-4-enuronosyl)-D-galacturonate <=> 5-Dehydro-4-deoxy-D-glucuronate. 4-(4-Deoxy-alpha-D-gluc-4-enuronosyl)-D-galacturonate <=> 2 5-Dehydro-4-deoxy-D-glucuronate (R04382, EC 4.2.2.6). Catalysed by oligogalacturonide lyase: WCV66_14470.
* L-Rhamnose <=> L-Rhamnulose (R02437, EC 5.3.1.14). Catalysed by L-rhamnose isomerase: rhaA (WCV66_08515).
* L-Rhamnulose <=> L-Rhamnulose 1-phosphate. ATP + L-Rhamnulose <=> ADP + L-Rhamnulose 1-phosphate (R03014, EC 2.7.1.5). Catalysed by rhamnulokinase: rhaB (WCV66_08510).
* (S)-Lactate <=> Pyruvate. (S)-Lactate + NAD+ <=> Pyruvate + NADH + H+ (R00703, EC 1.1.1.27). Catalysed by L-lactate dehydrogenase: WCV66_11970.
* 4-Hydroxyphenylacetate <=> 3,4-Dihydroxyphenylacetate. 4-Hydroxyphenylacetate + Oxygen + NADH + H+ <=> 3,4-Dihydroxyphenylacetate + NAD+ + H2O (R02698, EC 1.14.14.9). Catalysed by 4-hydroxyphenylacetate 3-monooxygenase: hpaB (WCV66_08080).
* N-Succinyl-LL-2,6-diaminoheptanedioate <=> LL-2,6-Diaminoheptanedioate. N-Succinyl-LL-2,6-diaminoheptanedioate + H2O <=> Succinate + LL-2,6-Diaminoheptanedioate (R02734, EC 3.5.1.18). Catalysed by succinyl-diaminopimelate desuccinylase: pepV (WCV66_10275).
* LL-2,6-Diaminoheptanedioate <=> meso-2,6-Diaminoheptanedioate (R02735, EC 5.1.1.7). Catalysed by diaminopimelate epimerase: dapF (WCV66_07935).
* meso-2,6-Diaminoheptanedioate <=> L-Lysine. meso-2,6-Diaminoheptanedioate <=> L-Lysine + CO2 (R00451, EC 4.1.1.20). Catalysed by diaminopimelate decarboxylase: lysA (WCV66_13060).
* D-Fructose <=> D-Fructose 1-phosphate. Protein N(pi)-phospho-L-histidine + D-Fructose <=> Protein histidine + D-Fructose 1-phosphate (R03232, EC 2.7.1.202). Catalysed by fructose PTS system EIIBC or EIIC component: WCV66_20810.
* D-Allose 6-phosphate <=> D-Allulose 6-phosphate (R09030, EC 5.3.1.6). Catalysed by ribose 5-phosphate isomerase B: rpiB.
* 3-Hydroxy-3-(4-methylpent-3-en-1-yl)glutaryl-CoA <=> 7-Methyl-3-oxo-6-octenoyl-CoA. 3-Hydroxy-3-(4-methylpent-3-en-1-yl)glutaryl-CoA <=> 7-Methyl-3-oxo-6-octenoyl-CoA + Acetate (R08090, EC 4.1.3.4). Catalysed by hydroxymethylglutaryl-CoA lyase: WCV66_15375.
* 7-Methyl-3-oxo-6-octenoyl-CoA <=> 5-Methylhex-4-enoyl-CoA + Acetyl-CoA. 7-Methyl-3-oxo-6-octenoyl-CoA + CoA <=> 5-Methylhex-4-enoyl-CoA + Acetyl-CoA (R08091, EC 2.3.1.16). Catalysed by acetyl-CoA acyltransferase: WCV66_07700.
* 5-Methyl-3-oxo-4-hexenoyl-CoA <=> 3-Methylcrotonyl-CoA. 5-Methyl-3-oxo-4-hexenoyl-CoA + CoA <=> 3-Methylcrotonyl-CoA + Acetyl-CoA (R08095, EC 2.3.1.16). Catalysed by acetyl-CoA acyltransferase: WCV66_07700.
* 2-Aminoethylphosphonate <=> Phosphonoacetaldehyde. 2-Aminoethylphosphonate + Pyruvate <=> Phosphonoacetaldehyde + L-Alanine (R04152, EC 2.6.1.37). Catalysed by 2-aminoethylphosphonate-pyruvate transaminase: phnW (WCV66_04710), WCV66_23090.
* O-Phospho-L-serine <=> 3-Phosphonooxypyruvate. O-Phospho-L-serine + 2-Oxoglutarate <=> 3-Phosphonooxypyruvate + L-Glutamate (R04173, EC 2.6.1.52). Catalysed by phosphoserine aminotransferase: serC (WCV66_26535).
* 2,3,4,5-Tetrahydrodipicolinate <=> (2S,4S)-4-Hydroxy-2,3,4,5-tetrahydrodipicolinate. 2,3,4,5-Tetrahydrodipicolinate + NAD+ + H2O <=> (2S,4S)-4-Hydroxy-2,3,4,5-tetrahydrodipicolinate + NADH + H+ (R04198, EC 1.17.1.8). Catalysed by 4-hydroxy-tetrahydrodipicolinate reductase: dapB (WCV66_13510).
* 2,3,4,5-Tetrahydrodipicolinate <=> (2S,4S)-4-Hydroxy-2,3,4,5-tetrahydrodipicolinate. 2,3,4,5-Tetrahydrodipicolinate + NADP+ + H2O <=> (2S,4S)-4-Hydroxy-2,3,4,5-tetrahydrodipicolinate + NADPH + H+ (R04199, EC 1.17.1.8). Catalysed by 4-hydroxy-tetrahydrodipicolinate reductase: dapB.
* N-Succinyl-LL-2,6-diaminoheptanedioate <=> N-Succinyl-2-L-amino-6-oxoheptanedioate. N-Succinyl-LL-2,6-diaminoheptanedioate + 2-Oxoglutarate <=> N-Succinyl-2-L-amino-6-oxoheptanedioate + L-Glutamate (R04475, EC 2.6.1.17). Catalysed by acetylornithine/N-succinyldiaminopimelate aminotransferase: WCV66_25930.
* 3-Sulfocatechol <=> 2-Hydroxymuconate. 3-Sulfocatechol + Oxygen + H2O <=> 2-Hydroxymuconate + Sulfite (R07795, EC 1.13.11.2). Catalysed by catechol 2,3-dioxygenase: WCV66_18660.
* Chloroacetaldehyde <=> Chloroacetic acid. Chloroacetaldehyde + NAD+ + H2O <=> Chloroacetic acid + NADH + H+ (R05286, EC 1.2.1.3). Catalysed by aldehyde dehydrogenase (NAD+): WCV66_07275.
* trans-3-Chloro-2-propene-1-ol <=> trans-3-Chloroallyl aldehyde. trans-3-Chloro-2-propene-1-ol + NAD+ <=> trans-3-Chloroallyl aldehyde + NADH + H+ (R05233, EC 1.1.1.1). Catalysed by S-(hydroxymethyl)glutathione dehydrogenase / alcohol dehydrogenase: WCV66_19395, WCV66_25280.
* trans-3-Chloroallyl aldehyde <=> trans-3-Chloroacrylic acid. trans-3-Chloroallyl aldehyde + H2O <=> trans-3-Chloroacrylic acid + 2 H+ (R05237, EC 1.2.1.3). Catalysed by aldehyde dehydrogenase (NAD+): WCV66_07275.
* cis-3-Chloro-2-propene-1-ol <=> cis-3-Chloroallyl aldehyde. cis-3-Chloro-2-propene-1-ol + NAD+ <=> cis-3-Chloroallyl aldehyde + NADH + H+ (R05234, EC 1.1.1.1). Catalysed by S-(hydroxymethyl)glutathione dehydrogenase / alcohol dehydrogenase: WCV66_19395, WCV66_25280.
* cis-3-Chloroallyl aldehyde <=> cis-3-Chloroacrylic acid. cis-3-Chloroallyl aldehyde + H2O <=> cis-3-Chloroacrylic acid + 2 H+ (R05238, EC 1.2.1.3). Catalysed by aldehyde dehydrogenase (NAD+): WCV66_07275.
* 3-Vinylcatechol <=> 2-Hydroxy-6-oxoocta-2,4,7-trienoate. 3-Vinylcatechol + Oxygen <=> 2-Hydroxy-6-oxoocta-2,4,7-trienoate (R05404, EC 1.13.11.2). Catalysed by catechol 2,3-dioxygenase: WCV66_18660.
* Benzoylacetyl-CoA <=> Benzoyl-CoA. Benzoylacetyl-CoA + CoA <=> Benzoyl-CoA + Acetyl-CoA (R05506, EC 2.3.1.16). Catalysed by acetyl-CoA acyltransferase: WCV66_07700.
* 4-Chlorocatechol <=> 5-Chloro-2-hydroxymuconic semialdehyde. 4-Chlorocatechol + Oxygen <=> 5-Chloro-2-hydroxymuconic semialdehyde (R05406, EC 1.13.11.2). Catalysed by catechol 2,3-dioxygenase: WCV66_18660.
* Urea-1-carboxylate <=> CO2. Urea-1-carboxylate + H2O <=> 2 CO2 + 2 Ammonia (R00005, EC 3.5.1.54). Catalysed by allophanate hydrolase: atzF (WCV66_24920).
* D-Mannonate <=> 2-Dehydro-3-deoxy-D-gluconate. D-Mannonate <=> 2-Dehydro-3-deoxy-D-gluconate + H2O (R05606, EC 4.2.1.8). Catalysed by mannonate dehydratase: uxuA (WCV66_03990), uxuA (WCV66_23030).
* 1-Hydroxymethylnaphthalene <=> 1-Naphthaldehyde. 1-Hydroxymethylnaphthalene + NAD+ <=> 1-Naphthaldehyde + NADH + H+ (R06917, EC 1.1.1.1). Catalysed by S-(hydroxymethyl)glutathione dehydrogenase / alcohol dehydrogenase: WCV66_19395, WCV66_25280.
* (2-Naphthyl)methanol <=> 2-Naphthaldehyde. (2-Naphthyl)methanol + NAD+ <=> 2-Naphthaldehyde + NADH + H+ (R06927, EC 1.1.1.1). Catalysed by S-(hydroxymethyl)glutathione dehydrogenase / alcohol dehydrogenase: WCV66_19395, WCV66_25280.
* 2-Phenylacetamide <=> Phenylacetic acid. 2-Phenylacetamide + H2O <=> Phenylacetic acid + Ammonia (R02540, EC 3.5.1.4). Catalysed by amidase: WCV66_26435.
* Benzamide <=> Benzoate. Benzamide + H2O <=> Benzoate + Ammonia (R05590, EC 3.5.1.4). Catalysed by amidase: WCV66_26435.
* Trinitrotoluene <=> 4-Hydroxylamino-2,6-dinitrotoluene. Trinitrotoluene + 2 NADPH + 2 H+ <=> 4-Hydroxylamino-2,6-dinitrotoluene + 2 NADP+ + H2O (R08014, EC 1.-.-.-). Catalysed by N-ethylmaleimide reductase: WCV66_15160.
* 2,4-Diamino-6-nitrotoluene <=> 2,4-Diamino-6-hydroxylaminotoluene (R08034, EC 1.12.99.6). Catalysed by hydrogenase large subunit: WCV66_01485; hydrogenase small subunit: WCV66_01490.
* Trinitrotoluene <=> 4-Hydroxylamino-2,6-dinitrotoluene. Trinitrotoluene + 2 NADH + 2 H+ <=> 4-Hydroxylamino-2,6-dinitrotoluene + 2 NAD+ + H2O (R08017, EC 1.-.-.-). Catalysed by N-ethylmaleimide reductase: WCV66_15160.
* Trinitrotoluene <=> 2-Hydroxylamino-4,6-dinitrotoluene. Trinitrotoluene + 2 NADH + 2 H+ <=> 2-Hydroxylamino-4,6-dinitrotoluene + 2 NAD+ + H2O (R08042, EC 1.-.-.-). Catalysed by N-ethylmaleimide reductase: WCV66_15160.
* L-Fucono-1,5-lactone <=> L-Fuconate. L-Fucono-1,5-lactone + H2O <=> L-Fuconate (R10689, EC 3.1.1.120). Catalysed by L-fucono-1,5-lactonase: WCV66_23350, WCV66_25040.
* 1D-chiro-Inositol <=> 1-Keto-D-chiro-inositol. 1D-chiro-Inositol + NAD+ <=> 1-Keto-D-chiro-inositol + NADH + H+ (R09951, EC 1.1.1.369). Catalysed by myo-inositol 2-dehydrogenase / D-chiro-inositol 1-dehydrogenase: WCV66_02355, WCV66_09080, WCV66_23630, WCV66_23815.
* 1-Keto-D-chiro-inositol <=> 2,4,6/3,5-Pentahydroxycyclohexanone (R09952, EC 5.3.99.11). Catalysed by 2-keto-myo-inositol isomerase: iolI (WCV66_02350), WCV66_16590.
* scyllo-Inositol <=> 2,4,6/3,5-Pentahydroxycyclohexanone. scyllo-Inositol + NADP+ <=> 2,4,6/3,5-Pentahydroxycyclohexanone + NADPH + H+ (R09954, EC 1.1.1.-). Catalysed by scyllo-inositol 2-dehydrogenase (NADP+): WCV66_00060.
* Methanesulfonic acid <=> Sulfite. Methanesulfonic acid + Reduced FMN + Oxygen <=> FMN + Sulfite + H2O + Formaldehyde (R10206, EC 1.14.14.34, 1.14.14.5). Catalysed by FMN reductase: ssuE (WCV66_09235).
* 3,24-Dioxocholest-4-en-26-oyl-CoA <=> 3-Oxochol-4-en-24-oyl-CoA. 3,24-Dioxocholest-4-en-26-oyl-CoA + CoA <=> 3-Oxochol-4-en-24-oyl-CoA + Propanoyl-CoA (R13467, EC 2.3.1.16). Catalysed by acetyl-CoA acyltransferase: WCV66_07700.
* 3,22-Dioxochol-4-en-24-oyl-CoA <=> 3-Oxopregnene-20-carboxyl-CoA. 3,22-Dioxochol-4-en-24-oyl-CoA + CoA <=> 3-Oxopregnene-20-carboxyl-CoA + Acetyl-CoA (R13471, EC 2.3.1.16). Catalysed by acetyl-CoA acyltransferase: WCV66_07700.
* 3-[(3aS,4S,5R,7aS)-5-Hydroxy-7a-methyl-1-oxooctahydro-1H-inden-4-yl]-3-oxopropanoyl-CoA <=> (3aS,4S,5R,7aS)-5-Hydroxy-7a-methyl-1-oxooctahydro-1H-indene-4-carboxyl-CoA + Acetyl-CoA. 3-[(3aS,4S,5R,7aS)-5-Hydroxy-7a-methyl-1-oxooctahydro-1H-inden-4-yl]-3-oxopropanoyl-CoA + CoA <=> (3aS,4S,5R,7aS)-5-Hydroxy-7a-methyl-1-oxooctahydro-1H-indene-4-carboxyl-CoA + Acetyl-CoA (R13479, EC 2.3.1.16). Catalysed by acetyl-CoA acyltransferase: WCV66_07700.
* 9-Carboxy-6-methyl-3,7-dioxononanoyl-CoA <=> 7-Carboxy-4-methyl-5-oxoheptanoyl-CoA. 9-Carboxy-6-methyl-3,7-dioxononanoyl-CoA + CoA <=> 7-Carboxy-4-methyl-5-oxoheptanoyl-CoA + Acetyl-CoA (R13483, EC 2.3.1.16). Catalysed by acetyl-CoA acyltransferase: WCV66_07700.
* Guanidine <=> Carboxyguanidine. ATP + Guanidine + HCO3- <=> ADP + Orthophosphate + Carboxyguanidine (R13626, EC 6.3.4.26). Catalysed by urea/guanidine carboxylase: uca (WCV66_24925).

Other genes on the map
* kduI (WCV66_23395): (GenBank) 5-dehydro-4-deoxy-D-glucuronate isomerase [K01815; EC 5.3.1.17]
* fucU (WCV66_23305): (GenBank) L-fucose mutarotase [K02431; EC 5.1.3.29]
* fucU (WCV66_25020): (GenBank) L-fucose mutarotase [K02431; EC 5.1.3.29]
* WCV66_08800: cupin domain-containing protein [K26933; EC 4.2.99.25]

Modules complete in this genome
* Formaldehyde assimilation, ribulose monophosphate pathway (M00345)
* Pentose phosphate pathway, oxidative phase, glucose-6P => ribulose-5P (M00006)
* Assimilatory sulfate reduction, sulfate => H2S (M00176)
* Assimilatory nitrate reduction, nitrate => ammonia (M00531)
* Galacturonate degradation, bacteria, galacturonate => pyruvate + glyceraldehyde-3P (M00631)
* Phosphate acetyltransferase-acetate kinase pathway, acetyl-CoA => acetate (M00579)
* Pentose phosphate pathway, archaea, fructose-6P => ribose-5P (M00580)
* CAM (Crassulacean acid metabolism), dark (M00168)
